Biotin metabolism in Prevotellamassilia timonensis
Subsystem of 1852370.3 (emmamglass/ProbioticsAndWomensHealth), a genome-scale metabolic model of Prevotellamassilia timonensis. It holds 3 reactions and 2 genes.
The model file names no subsystems; reactions are grouped by the subsystem or pathway that their identifiers have in BiGG, VMH, KEGG or MetaCyc, so a group may be only a fragment of its pathway.
Gene identifiers with a prefix, such as bcae:A4V03_08580, appear to be sequence matches in KEGG and can belong to other species.

1. 6-Carboxyhexanoyl-Coa:L-Alanine C-Carboxyhexanoyltransferase (Decarboxylating) (rxn02297_c), EC 2.3.1.47
   Pimeloyl-CoA + L-Alanine + H+ ⇌ 8-Amino-7-oxononanoate + CoA + CO2  (cytosol)
   Genes: bcae:A4V03_08580

2. Biotin:CoA ligase (AMP-forming) (rxn00792_c), EC 6.2.1.11, 6.3.4.10, 6.3.4.11
   BIOT + ATP → Biotinyl-5-AMP + PPi  (cytosol)
   Genes: parc:CI960_19015

3. Biotinyl-5'-AMP:apo-[carboxylase] ligase (AMP-forming) (rxn06864_c), EC 6.3.4.10, 6.3.4.11, 6.3.4.15
   Apo-[carboxylase] + Biotinyl-5-AMP ⇌ Holo-[carboxylase] + AMP + 2 H+  (cytosol)
   Genes: parc:CI960_19015

Genes: bcae:A4V03_08580, parc:CI960_19015